One subsystem of Lactococcus_lactis_subsp._lactis_Il1403_SEED_model (yw595/SEED), a genome-scale metabolic model of Lactococcus lactis subsp. lactis Il1403: 6 reactions and 8 genes.

1. L-aspartate:L-glutamine amido-ligase (AMP-forming), EC 6.3.5.4
   H2O + ATP + L-Aspartate + L-Glutamine → PPi + AMP + L-Glutamate + L-Asparagine  (cytosol)
   Genes: (peg.2283) or (peg.360)

2. L-Glutamate:NADP+ oxidoreductase (transaminating), EC 1.4.1.13
   NADP + 2 L-Glutamate ⇌ NADPH + 2-Oxoglutarate + L-Glutamine + H+  (cytosol)
   Genes: peg.1320 and peg.1321

3. L-Aspartate:2-oxoglutarate aminotransferase, EC 2.6.1.1
   2-Oxoglutarate + L-Aspartate ⇌ L-Glutamate + Oxaloacetate  (cytosol)
   Genes: peg.1876

4. L-Glutamate:ammonia ligase (ADP-forming), EC 6.3.1.2
   ATP + NH3 + L-Glutamate → ADP + Phosphate + L-Glutamine + H+  (cytosol)
   Genes: peg.2255

5. L-Glutamate racemase, EC 5.1.1.3
   L-Glutamate ⇌ D-Glutamate  (cytosol)
   Genes: peg.1317

6. L-Asparagine amidohydrolase, EC 3.5.1.38
   H2O + L-Asparagine → NH3 + L-Aspartate  (cytosol)
   Genes: peg.755

Subsystem: Glutamine, Glutamate, Aspartate and Asparagine Biosynthesis